iAF1260 (vmspereira/MEWpy): Transport Outer Membrane
Organism: Escherichia coli str. K-12 substr. MG1655
39 reactions and 25 genes.

- Deoxycytidine [extracellular space] ⇌ Deoxycytidine [periplasm]. deoxycytidine transport via diffusion extracellular to p, encoded by tsx [b0411].
- coprogen [extracellular space] + H [periplasm] → coprogen [periplasm] + H [cytosol]. Coprogen transport via ton system extracellular, encoded by fhuE [b1102] and tonB [b1252] and exbD [b3005] and exbB [b3006].
- octadecenoate n C181 [extracellular space] → octadecenoate n C181 [periplasm]. Octadecenoate n C181 transport via facilitated irreversible diffusion extracellular to p, encoded by fadL [b2344].
- Adenosylcobalamin [extracellular space] + H [periplasm] → H [cytosol] + Adenosylcobalamin [periplasm]. Adenosylcobalimin transport via ton system extermal, encoded by tonB [b1252] and exbD [b3005] and exbB [b3006] and btuB [b3966].
- Uridine [extracellular space] ⇌ Uridine [periplasm]. uridine transport via diffusion extracellular to p, encoded by tsx [b0411].
- Maltopentaose [extracellular space] → Maltopentaose [periplasm]. maltopentaoseMaltotriose transport via diffusion extracellular to p irreversible, encoded by lamB [b4036].
- Cob I alamin [extracellular space] + H [periplasm] → H [cytosol] + Cob I alamin [periplasm]. Cob 1 alamin transport via ton system extermal, encoded by tonB [b1252] and exbD [b3005] and exbB [b3006] and btuB [b3966].
- Dodecanoate n C120 [extracellular space] → Dodecanoate n C120 [periplasm]. Fatty acid dodecanoate transport via facilitated irreversible diffusion extracellular to p, encoded by fadL [b2344].
- Hexadecenoate n C161 [extracellular space] → Hexadecenoate n C161 [periplasm]. Hexadecenoate transport via facilitated irreversible diffusion extracellular to p, encoded by fadL [b2344].
- Maltohexaose [extracellular space] → Maltohexaose [periplasm]. maltohexaose transport via diffusion extracellular to p irreversible, encoded by lamB [b4036].
- D Glucose [extracellular space] → D Glucose [periplasm]. D glucoseMaltotriose transport via diffusion extracellular to p irreversible, encoded by lamB [b4036].
- ferric 2 3 dihydroxybenzoylserine [extracellular space] + H [periplasm] → H [cytosol] + ferric 2 3 dihydroxybenzoylserine [periplasm]. ferric 2 3 dihydroxybenzoylserine transport via ton system extracellular, encoded by (fiu [b0805] and tonB [b1252] and exbD [b3005] and exbB [b3006]) or (tonB [b1252] and cirA [b2155] and exbD [b3005] and exbB [b3006]).
- tetradecanoate n C140 [extracellular space] → tetradecanoate n C140 [periplasm]. Tetradecanoate transport via facilitated irreversible diffusion extracellular to p, encoded by fadL [b2344].
- Maltotetraose [extracellular space] → Maltotetraose [periplasm]. maltotetraoseMaltotriose transport via diffusion extracellular to p irreversible, encoded by lamB [b4036].
- Cobinamide [extracellular space] + H [periplasm] → H [cytosol] + Cobinamide [periplasm]. Cobinamide transport via ton system extermal, encoded by tonB [b1252] and exbD [b3005] and exbB [b3006] and btuB [b3966].
- Aerobactin [extracellular space] + H [periplasm] → H [cytosol] + Aerobactin [periplasm]. aerobactin transport via ton system extracellular, no gene assigned.
- ferroxamine [extracellular space] + H [periplasm] → H [cytosol] + ferroxamine [periplasm]. ferroxamine transport via ton system extracellular, encoded by fhuA [b0150] and tonB [b1252] and exbD [b3005] and exbB [b3006].
- Fe III dicitrate [extracellular space] + H [periplasm] → Fe III dicitrate [periplasm] + H [cytosol]. ferric dicitrate transport via ton system extracellular, encoded by tonB [b1252] and exbD [b3005] and exbB [b3006] and fecA [b4291].
- Hexadecanoate n C160 [extracellular space] → Hexadecanoate n C160 [periplasm]. Hexadecanoate transport via facilitated irreversible diffusion extracellular to p, encoded by fadL [b2344].
- myo Inositol hexakisphosphate [extracellular space] → myo Inositol hexakisphosphate [periplasm]. myo inositol phosphate transport via diffusion extracellular to p, no gene assigned.
- H [periplasm] + Fe enterobactin [extracellular space] → H [cytosol] + Fe enterobactin [periplasm]. Fe enterobactin transport via ton system extracellular, encoded by fepA [b0584] and tonB [b1252] and exbD [b3005] and exbB [b3006].
- Deoxyuridine [extracellular space] ⇌ Deoxyuridine [periplasm]. deoxyuridine transport via diffusion extracellular to p, encoded by tsx [b0411].
- Adenosine [extracellular space] ⇌ Adenosine [periplasm]. adenosine transport via diffusion extracellular to p, encoded by tsx [b0411].
- Maltose [extracellular space] → Maltose [periplasm]. maltoseMaltotriose transport via diffusion extracellular to p irreversible, encoded by lamB [b4036].
- tetradecenoate n C141 [extracellular space] → tetradecenoate n C141 [periplasm]. Tetradecenoate transport via facilitated irreversible diffusion extracellular to p, encoded by fadL [b2344].
- Maltotriose [extracellular space] → Maltotriose [periplasm]. Maltotriose transport via diffusion extracellular to p irreversible, encoded by lamB [b4036].
- KDO 2 lipid IV A [periplasm] → KDO 2 lipid IV A [extracellular space]. KDO 2 lipid IV A transport via vector p to extracellular, no gene assigned.
- N Acetylneuraminate [extracellular space] ⇌ N Acetylneuraminate [periplasm]. N acetylneuraminate transport via diffusion extracellular to p, encoded by ompF [b0929] or ompC [b2215] or nanC [b4311].
- octadecanoate n C180 [extracellular space] → octadecanoate n C180 [periplasm]. Octadecanoate transport via facilitated irreversible diffusion extracellular to p, encoded by fadL [b2344].
- Ferrichrome [extracellular space] + H [periplasm] → H [cytosol] + Ferrichrome [periplasm]. ferrichrome transport via ton system extracellular, encoded by fhuA [b0150] and tonB [b1252] and exbD [b3005] and exbB [b3006].
- Deoxyadenosine [extracellular space] ⇌ Deoxyadenosine [periplasm]. deoxyadenosine transport via diffusion extracellular to p, encoded by tsx [b0411].
- H [extracellular space] + Cu [cytosol] → H [cytosol] + Cu [extracellular space]. copper transport out via proton antiport, encoded by cusC [b0572] and cusF [b0573] and cusB [b0574] and cusA [b0575].
- H2O [extracellular space] ⇌ H2O [periplasm]. H2O transport via diffusion extracellular to p, encoded by phoE [b0241] or ompF [b0929] or ompA [b0957] or ompG [b1319] or ompN [b1377] or ompC [b2215] or ompL [b3875] (can also be spontaneous).
- H [periplasm] + aerobactin minus Fe3 [periplasm] → H [cytosol] + aerobactin minus Fe3 [extracellular space]. aerobactin secretion to extracellular, no gene assigned.
- Fe III hydroxamate [extracellular space] + H [periplasm] → H [cytosol] + Fe III hydroxamate [periplasm]. Fe III hydroxamine transport via ton system extracellular, encoded by fhuA [b0150] and tonB [b1252] and exbD [b3005] and exbB [b3006].
- Protoheme [periplasm] → Protoheme [extracellular space]. protoheme transport irreversible out via diffusion p to extracellular, no gene assigned.
- 1 4 alpha D glucan [extracellular space] → 1 4 alpha D glucan [periplasm]. 1 4 alpha D glucan transport via diffusion extracellular to p irreversible (EC 2.4.1.161), encoded by lamB [b4036].
- Inosine [extracellular space] ⇌ Inosine [periplasm]. inosine transport via diffusion extracellular to p, encoded by tsx [b0411].
- Guanine [extracellular space] ⇌ Guanine [periplasm]. Guanine transport via diffusion extracellular to p, encoded by tsx [b0411].